One subsystem of Lactobacillus acetotolerans strain UBA5317 (Tjmoutinho/Lactobacillus), a genome-scale metabolic model of Lactobacillus acetotolerans: 27 reactions and 30 genes.
The model file names no subsystems; reactions are grouped by the subsystem or pathway that their identifiers have in BiGG, VMH, KEGG or MetaCyc, so a group may be only a fragment of its pathway.

- ATP + CMP + H+ <=> ADP + CDP in the cytosol. ATP:CMP phosphotransferase (EC 2.7.4.14, 2.7.4.25), encoded by 1600_._22_._peg_._321.
- ATP + H+ + dCMP <=> ADP + dCDP in the cytosol. ATP:dCMP phosphotransferase (EC 2.7.4.14, 2.7.4.25), encoded by 1600_._22_._peg_._321.
- H2O + H+ + dCMP => NH3 + dUMP in the cytosol. dCMP aminohydrolase (EC 3.5.4.12), encoded by 1600_._22_._peg_._1065.
- ATP + Deoxyuridine <=> ADP + H+ + dUMP in the cytosol. ATP:deoxyuridine 5'-phosphotransferase (EC 2.7.1.21), encoded by 1600_._22_._peg_._949.
- ATP + H+ + dUMP <=> ADP + dUDP in the cytosol. ATP:dUMP phosphotransferase (EC 2.7.4.4, 2.7.4.9), encoded by 1600_._22_._peg_._1234.
- 5-10-Methylenetetrahydrofolate + dUMP => dTMP + Dihydrofolate in the cytosol. 5,10-Methylenetetrahydrofolate:dUMP C-methyltransferase (EC 2.1.1.45), encoded by 1600_._22_._peg_._359.
- ATP + Thymidine <=> ADP + H+ + dTMP in the cytosol. ATP:thymidine 5'-phosphotransferase (EC 2.7.1.21), encoded by 1600_._22_._peg_._949.
- ATP + H+ + dTMP <=> ADP + dTDP in the cytosol. ATP:dTMP phosphotransferase (EC 2.7.4.12, 2.7.4.13, 2.7.4.9), encoded by 1600_._22_._peg_._1333.
- PRPP + Orotate => PPi + H+ + Orotidylic acid in the cytosol. Orotidine-5'-phosphate:diphosphate phospho-alpha-D-ribosyl-transferase (EC 2.4.2.10), encoded by 1600_._22_._peg_._188.
- H+ + Orotidylic acid => CO2 + UMP in the cytosol. orotidine-5'-phosphate carboxy-lyase (UMP-forming) (EC 4.1.1.23), encoded by 1600_._22_._peg_._187.
- ATP + H+ + UMP <=> ADP + UDP in the cytosol. ATP:UMP phosphotransferase (EC 2.7.4.14, 2.7.4.22, 2.7.4.4), encoded by 1600_._22_._peg_._806 or 1600_._22_._peg_._1234.
- H2O + S-Dihydroorotate <=> H+ + N-Carbamoyl-L-aspartate in the cytosol. (S)-Dihydroorotate amidohydrolase (EC 3.5.2.3), encoded by 1600_._22_._peg_._547.
- ITP + Cytidine <=> CMP + H+ + IDP in the cytosol. ITP:cytidine 5'-phosphotransferase (EC 2.7.1.48), encoded by 1600_._22_._peg_._321.
- H2O + 2',3'-Cyclic CMP => H+ + 3'-CMP in the cytosol. 2',3'-Cyclic CMP 3'-nucleotidohydrolase (EC 3.1.4.16), encoded by 1600_._22_._peg_._334.
- H2O + 2',3'-Cyclic UMP => H+ + 3'-UMP in the cytosol. 2',3'-Cyclic UMP 3'-nucleotidohydrolase (EC 3.1.4.16), encoded by 1600_._22_._peg_._334.
- H2O + ATP + L-Glutamine + UTP => ADP + Phosphate + L-Glutamate + CTP + 2 H+ in the cytosol. UTP:L-glutamine amido-ligase (ADP-forming) (EC 6.3.4.2), encoded by 1600_._22_._peg_._435 or 1600_._22_._peg_._774.
- ATP + NH3 + UTP <=> ADP + Phosphate + CTP + 2 H+ in the cytosol. UTP:ammonia ligase(ADP-forming) (EC 6.3.4.2), encoded by 1600_._22_._peg_._435 or 1600_._22_._peg_._774.
- CTP + trdrd => H2O + dCTP + trdox in the cytosol. 2'-Deoxyuridine 5'-triphosphate:oxydized-thioredoxin 2'-oxidoreductase (EC 1.17.4.2), no gene assigned.
- NADPH + H+ + trdox <=> NADP + trdrd in the cytosol. NADPH:oxidized-thioredoxin oxidoreductase (EC 1.6.4.5, 1.8.1.9), encoded by 1600_._22_._peg_._1301 or 1600_._22_._peg_._469.
- H2O + 2 ATP + L-Glutamine + H2CO3 => 2 ADP + Phosphate + L-Glutamate + 2 H+ + Carbamoylphosphate in the cytosol. hydrogen-carbonate:L-glutamine amido-ligase (ADP-forming, carbamate-phosphorylating) (EC 6.3.5.5), encoded by (1600_._22_._peg_._545 or 1600_._22_._peg_._626) and (1600_._22_._peg_._546 or 1600_._22_._peg_._627).
- L-Aspartate + Carbamoylphosphate => Phosphate + H+ + N-Carbamoyl-L-aspartate in the cytosol. Carbamoyl-phosphate:L-aspartate carbamoyltransferase (EC 2.1.3.2), encoded by 1600_._22_._peg_._548.
- H2O + H+ + Deoxycytidine => NH3 + Deoxyuridine in the cytosol. Deoxycytidine aminohydrolase (EC 3.5.4.14, 3.5.4.5), encoded by 1600_._22_._peg_._1242.
- H2O + H+ + Cytidine => NH3 + Uridine in the cytosol. Cytidine aminohydrolase (EC 3.5.4.5), encoded by 1600_._22_._peg_._1242.
- Phosphate + Uridine <=> Uracil + Ribose 1-phosphate in the cytosol. Uridine:phosphate alpha-D-ribosyltransferase (EC 2.4.2.2, 2.4.2.3), encoded by 1600_._22_._peg_._524 or 1600_._22_._peg_._525.
- Uracil + ribose-5-phosphate => H2O + Pseudouridine 5'-phosphate in the cytosol. uracil hydro-lyase (adding D-ribose 5-phosphate;pseudouridine-5'-phosphate-forming) (EC 3.2.-.-, 4.2.1.70), encoded by 1600_._22_._peg_._324 and 1600_._22_._peg_._628.
- Uracil + PRPP => PPi + H+ + UMP in the cytosol. UMP:diphosphate phospho-alpha-D-ribosyltransferase (EC 2.4.2.9), encoded by (1600_._22_._peg_._185 or 1600_._22_._peg_._612) and 1600_._22_._peg_._953.
- H2O + dUTP => PPi + 2 H+ + dUMP in the cytosol. dUTP nucleotidohydrolase (EC 3.6.1.19, 3.6.1.23), encoded by 1600_._22_._peg_._1253 or 1600_._22_._peg_._937.

Genes: 1600_._22_._peg_._321, 1600_._22_._peg_._187, 1600_._22_._peg_._1065, 1600_._22_._peg_._188, 1600_._22_._peg_._547, 1600_._22_._peg_._334, 1600_._22_._peg_._949, 1600_._22_._peg_._324, 1600_._22_._peg_._628, 1600_._22_._peg_._185, 1600_._22_._peg_._612, 1600_._22_._peg_._953, 1600_._22_._peg_._435, 1600_._22_._peg_._774, 1600_._22_._peg_._548, 1600_._22_._peg_._545, 1600_._22_._peg_._626, 1600_._22_._peg_._546, 1600_._22_._peg_._627, 1600_._22_._peg_._524, 1600_._22_._peg_._525, 1600_._22_._peg_._1234, 1600_._22_._peg_._1242, 1600_._22_._peg_._806, 1600_._22_._peg_._1253, 1600_._22_._peg_._937, 1600_._22_._peg_._1333, 1600_._22_._peg_._1301, 1600_._22_._peg_._469, 1600_._22_._peg_._359

Subsystem: Pyrimidine metabolism